dTDP-3-acetamido-3,6-dideoxy-alpha-D-glucose biosynthesis in an organism or community that the file does not name
Subsystem of ccme_p (ZOROLOLO/Chroococcidiopsis_GEM), a genome-scale metabolic model of an organism or community that the file does not name. It holds 3 reactions and 8 genes.

- Glucose-1-phosphate + TTP <-> PPi + dTDPglucose in the cytosol. dTTP:alpha-D-glucose-1-phosphate thymidylyltransferase (EC 2.7.7.24), encoded by NZ_CP083761_1_1623 or NZ_CP083761_1_4623 or NZ_CP083761_1_4896 or NZ_CP083761_1_734.
- dTDPglucose -> H2O + dTDP-4-oxo-6-deoxy-D-glucose in the cytosol. dTDPglucose 4,6-hydro-lyase (EC 4.2.1.46), encoded by NZ_CP083761_1_1615 or NZ_CP083761_1_2876 or NZ_CP083761_1_4622.
- L-Glutamate + dTDP-3-oxo-6-deoxy-D-glucose <-> 2-Oxoglutarate + dTDP-3-amino-3,6-dideoxy-D-glucose in the cytosol. dTDP-3-amino-3,6-dideoxy-alpha-D-glucopyranose:2-oxoglutarate aminotransferase (EC 2.6.1.89), encoded by NZ_CP083761_1_459.

Genes: NZ_CP083761_1_1623, NZ_CP083761_1_4623, NZ_CP083761_1_4896, NZ_CP083761_1_734, NZ_CP083761_1_1615, NZ_CP083761_1_2876, NZ_CP083761_1_4622, NZ_CP083761_1_459